Lu2021_Ylipolytica_MODEL2109130007 (rpazuki/Organisms-Of-Interest): ABC transporters
Organism: an organism or community that the file does not name
10 reactions and 2 genes.

- ATP [cytoplasm] + H2O [cytoplasm] + lauroyl-CoA [cytoplasm] => ADP [cytoplasm] + H+ [cytoplasm] + lauroyl-CoA [peroxisome] + phosphate [cytoplasm]. fatty acyl-CoA transport via ABC system (C12:0), encoded by YKL188C and YPL147W. PMID 17010456.
- ATP [cytoplasm] + H2O [cytoplasm] + myristoyl-CoA [cytoplasm] => ADP [cytoplasm] + H+ [cytoplasm] + myristoyl-CoA [peroxisome] + phosphate [cytoplasm]. fatty acyl-CoA transport via ABC system (C14:0), encoded by YKL188C and YPL147W. PMID 17010456.
- ATP [cytoplasm] + H2O [cytoplasm] + palmitoyl-CoA [cytoplasm] => ADP [cytoplasm] + H+ [cytoplasm] + palmitoyl-CoA [peroxisome] + phosphate [cytoplasm]. fatty acyl-CoA transport via ABC system (C16:0), encoded by YKL188C and YPL147W. PMID 17010456. MetaNetX MNXR99100.
- ATP [cytoplasm] + H2O [cytoplasm] + palmitoleoyl-CoA(4-) [cytoplasm] => ADP [cytoplasm] + H+ [cytoplasm] + phosphate [cytoplasm] + palmitoleoyl-CoA(4-) [peroxisome]. fatty acyl-CoA transport via ABC system (C16:1), encoded by YKL188C and YPL147W. PMID 17010456.
- ATP [cytoplasm] + H2O [cytoplasm] + stearoyl-CoA [cytoplasm] => ADP [cytoplasm] + H+ [cytoplasm] + phosphate [cytoplasm] + stearoyl-CoA [peroxisome]. fatty acyl-CoA transport via ABC system (C18:0), encoded by YKL188C and YPL147W. PMID 17010456. MetaNetX MNXR104597.
- ATP [cytoplasm] + H2O [cytoplasm] + oleoyl-CoA [cytoplasm] => ADP [cytoplasm] + H+ [cytoplasm] + oleoyl-CoA [peroxisome] + phosphate [cytoplasm]. fatty acyl-CoA transport via ABC system (C18:1), encoded by YKL188C and YPL147W. PMID 17010456.
- ATP [cytoplasm] + H2O [cytoplasm] + icosanoyl-CoA [cytoplasm] => ADP [cytoplasm] + H+ [cytoplasm] + phosphate [cytoplasm] + icosanoyl-CoA [peroxisome]. fatty acyl-CoA transport via ABC system (C20:0), encoded by YKL188C and YPL147W. PMID 17010456.
- ATP [cytoplasm] + H2O [cytoplasm] + docosanoyl-CoA [cytoplasm] => ADP [cytoplasm] + H+ [cytoplasm] + phosphate [cytoplasm] + docosanoyl-CoA [peroxisome]. fatty acyl-CoA transport via ABC system (C22:0), encoded by YKL188C and YPL147W. PMID 17010456.
- ATP [cytoplasm] + H2O [cytoplasm] + tetracosanoyl-CoA [cytoplasm] => ADP [cytoplasm] + H+ [cytoplasm] + phosphate [cytoplasm] + tetracosanoyl-CoA [peroxisome]. fatty acyl-CoA transport via ABC system (C24:0), encoded by YKL188C and YPL147W. PMID 17010456.
- ATP [cytoplasm] + H2O [cytoplasm] + hexacosanoyl-CoA [cytoplasm] => ADP [cytoplasm] + H+ [cytoplasm] + hexacosanoyl-CoA [peroxisome] + phosphate [cytoplasm]. fatty acyl-CoA transport via ABC system (C26:0), encoded by YKL188C and YPL147W. PMID 17010456.